One subsystem of all_models_refined (auz107/DS_Lab), a genome-scale metabolic model of Chlamydomonas reinhardtii: 348 reactions and 49 genes (part 3 of 4).

reaction | equation | compartment | EC | gene rule | PMID
acyl-CoA: diacylglycerol acyltransferase (18:4(5Z,9Z,12Z,15Z)) | 1,2-Diacyl-sn-glycerol (1-octadecanoyl,2-(9Z)-octadecenoyl, 18:0/18:1(9Z)) + coniferonyl-coa → CoA + Triacylglycerol (18:0/18:1(9Z)/18:4(5Z,9Z,12Z,15Z)) | cytosol | - | CRv4_Au5.s1.g1886.t1 or CRv4_Au5.s12.g4218.t1 or CRv4_Au5.s3.g11242.t1 | -
triacylglycerol acylhydrolase (18:0/18:1(9Z)/18:4(5Z,9Z,12Z,15Z)) | H2O + Triacylglycerol (18:0/18:1(9Z)/18:4(5Z,9Z,12Z,15Z)) → 1,2-Diacyl-sn-glycerol (1-octadecanoyl,2-(9Z)-octadecenoyl, 18:0/18:1(9Z)) + coniferonic acid (18:4(5Z,9Z,12Z,15Z)) | cytosol | - | CRv4_Au5.s1.g1020.t1 or CRv4_Au5.s1.g2116.t1 or CRv4_Au5.s14.g5292.t1 or CRv4_Au5.s14.g5372.t1 or CRv4_Au5.s2.g9351.t1 or CRv4_Au5.s3.g11014.t1 or CRv4_Au5.s5.g12039.t1 or CRv4_Au5.s6.g12901.t1 or CRv4_Au5.s7.g13939.t1 or CRv4_Au5.s27.g10015.t1 | -
1,2-diacyl-sn-glycerol acylhydrolase (18:0/18:1(9Z)) | 1,2-Diacyl-sn-glycerol (1-octadecanoyl,2-(9Z)-octadecenoyl, 18:0/18:1(9Z)) + H2O → H+ + 1-monoacylglycerol (18:0) + octadecenoate (18:1(9Z)) | cytosol | - | CRv4_Au5.s1.g1020.t1 or CRv4_Au5.s1.g2116.t1 or CRv4_Au5.s14.g5292.t1 or CRv4_Au5.s14.g5372.t1 or CRv4_Au5.s2.g9351.t1 or CRv4_Au5.s3.g11014.t1 or CRv4_Au5.s5.g12039.t1 or CRv4_Au5.s6.g12901.t1 or CRv4_Au5.s7.g13939.t1 or CRv4_Au5.s27.g10015.t1 | -
1-acylglycerol acylhydrolase (18:0) | H2O + 1-monoacylglycerol (18:0) → Glycerol + H+ + octadecanoate (n-C18:0) | cytosol | - | CRv4_Au5.s1.g1537.t1 or CRv4_Au5.s1.g1743.t1 | -
long-chain acyl-CoA synthetase (18:0) | ATP + CoA + octadecanoate (n-C18:0) → AMP + octadecanoyl-coa + Diphosphate | cytosol | 6.2.1.3 | CRv4_Au5.s12.g3222.t1 or CRv4_Au5.s13.g4399.t1 or CRv4_Au5.s3.g10787.t1 | -
acyl-CoA: diacylglycerol acyltransferase (18:0) | 1,2-Diacyl-sn-glycerol (1,2-di-(11Z)-octadecenoyl, 18:1(11Z)/18:1(11Z)) + octadecanoyl-coa → CoA + Triacylglycerol (18:1(11Z)/18:1(11Z)/18:0) | cytosol | - | CRv4_Au5.s1.g1886.t1 or CRv4_Au5.s12.g4218.t1 or CRv4_Au5.s3.g11242.t1 | -
triacylglycerol acylhydrolase (18:1(11Z)/18:1(11Z)/18:0) | H2O + Triacylglycerol (18:1(11Z)/18:1(11Z)/18:0) → 1,2-Diacyl-sn-glycerol (1,2-di-(11Z)-octadecenoyl, 18:1(11Z)/18:1(11Z)) + H+ + octadecanoate (n-C18:0) | cytosol | - | CRv4_Au5.s1.g1020.t1 or CRv4_Au5.s1.g2116.t1 or CRv4_Au5.s14.g5292.t1 or CRv4_Au5.s14.g5372.t1 or CRv4_Au5.s2.g9351.t1 or CRv4_Au5.s3.g11014.t1 or CRv4_Au5.s5.g12039.t1 or CRv4_Au5.s6.g12901.t1 or CRv4_Au5.s7.g13939.t1 or CRv4_Au5.s27.g10015.t1 | -
acyl-CoA: diacylglycerol acyltransferase (16:0) | 1,2-Diacyl-sn-glycerol (1,2-di-(11Z)-octadecenoyl, 18:1(11Z)/18:1(11Z)) + Palmitoyl-CoA (n-C16:0CoA) → CoA + Triacylglycerol (18:1(11Z)/18:1(11Z)/16:0) | cytosol | - | CRv4_Au5.s1.g1886.t1 or CRv4_Au5.s12.g4218.t1 or CRv4_Au5.s3.g11242.t1 | -
triacylglycerol acylhydrolase (18:1(11Z)/18:1(11Z)/16:0) | H2O + Triacylglycerol (18:1(11Z)/18:1(11Z)/16:0) → 1,2-Diacyl-sn-glycerol (1,2-di-(11Z)-octadecenoyl, 18:1(11Z)/18:1(11Z)) + H+ + Hexadecanoate (n-C16:0) | cytosol | - | CRv4_Au5.s1.g1020.t1 or CRv4_Au5.s1.g2116.t1 or CRv4_Au5.s14.g5292.t1 or CRv4_Au5.s14.g5372.t1 or CRv4_Au5.s2.g9351.t1 or CRv4_Au5.s3.g11014.t1 or CRv4_Au5.s5.g12039.t1 or CRv4_Au5.s6.g12901.t1 or CRv4_Au5.s7.g13939.t1 or CRv4_Au5.s27.g10015.t1 | -
acyl-CoA: diacylglycerol acyltransferase (18:1(11Z)) | 1,2-Diacyl-sn-glycerol (1,2-di-(11Z)-octadecenoyl, 18:1(11Z)/18:1(11Z)) + (11Z)-octadecenoyl-coa → CoA + Triacylglycerol (18:1(11Z)/18:1(11Z)/18:1(11Z)) | cytosol | - | CRv4_Au5.s1.g1886.t1 or CRv4_Au5.s12.g4218.t1 or CRv4_Au5.s3.g11242.t1 | -
triacylglycerol acylhydrolase (18:1(11Z)/18:1(11Z)/18:1(11Z)) | H2O + Triacylglycerol (18:1(11Z)/18:1(11Z)/18:1(11Z)) → 1,2-Diacyl-sn-glycerol (1,2-di-(11Z)-octadecenoyl, 18:1(11Z)/18:1(11Z)) + H+ + octadecenoate (18:1(11Z)) | cytosol | - | CRv4_Au5.s1.g1020.t1 or CRv4_Au5.s1.g2116.t1 or CRv4_Au5.s14.g5292.t1 or CRv4_Au5.s14.g5372.t1 or CRv4_Au5.s2.g9351.t1 or CRv4_Au5.s3.g11014.t1 or CRv4_Au5.s5.g12039.t1 or CRv4_Au5.s6.g12901.t1 or CRv4_Au5.s7.g13939.t1 or CRv4_Au5.s27.g10015.t1 | -
acyl-CoA: diacylglycerol acyltransferase (18:1(9Z)) | 1,2-Diacyl-sn-glycerol (1,2-di-(11Z)-octadecenoyl, 18:1(11Z)/18:1(11Z)) + (9Z)-octadecenoyl-coa → CoA + Triacylglycerol (18:1(11Z)/18:1(11Z)/18:1(9Z)) | cytosol | - | CRv4_Au5.s1.g1886.t1 or CRv4_Au5.s12.g4218.t1 or CRv4_Au5.s3.g11242.t1 | -
triacylglycerol acylhydrolase (18:1(11Z)/18:1(11Z)/18:1(9Z)) | H2O + Triacylglycerol (18:1(11Z)/18:1(11Z)/18:1(9Z)) → 1,2-Diacyl-sn-glycerol (1,2-di-(11Z)-octadecenoyl, 18:1(11Z)/18:1(11Z)) + H+ + octadecenoate (18:1(9Z)) | cytosol | - | CRv4_Au5.s1.g1020.t1 or CRv4_Au5.s1.g2116.t1 or CRv4_Au5.s14.g5292.t1 or CRv4_Au5.s14.g5372.t1 or CRv4_Au5.s2.g9351.t1 or CRv4_Au5.s3.g11014.t1 or CRv4_Au5.s5.g12039.t1 or CRv4_Au5.s6.g12901.t1 or CRv4_Au5.s7.g13939.t1 or CRv4_Au5.s27.g10015.t1 | -
acyl-CoA: diacylglycerol acyltransferase (18:3(5Z,9Z,12Z)) | 1,2-Diacyl-sn-glycerol (1,2-di-(11Z)-octadecenoyl, 18:1(11Z)/18:1(11Z)) + pinolenyl-coa → CoA + Triacylglycerol (18:1(11Z)/18:1(11Z)/18:3(5Z,9Z,12Z)) | cytosol | - | CRv4_Au5.s1.g1886.t1 or CRv4_Au5.s12.g4218.t1 or CRv4_Au5.s3.g11242.t1 | -
triacylglycerol acylhydrolase (18:1(11Z)/18:1(11Z)/18:3(5Z,9Z,12Z)) | H2O + Triacylglycerol (18:1(11Z)/18:1(11Z)/18:3(5Z,9Z,12Z)) → 1,2-Diacyl-sn-glycerol (1,2-di-(11Z)-octadecenoyl, 18:1(11Z)/18:1(11Z)) + H+ + pinolenic acid (18:3(5Z,9Z,12Z)) | cytosol | - | CRv4_Au5.s1.g1020.t1 or CRv4_Au5.s1.g2116.t1 or CRv4_Au5.s14.g5292.t1 or CRv4_Au5.s14.g5372.t1 or CRv4_Au5.s2.g9351.t1 or CRv4_Au5.s3.g11014.t1 or CRv4_Au5.s5.g12039.t1 or CRv4_Au5.s6.g12901.t1 or CRv4_Au5.s7.g13939.t1 or CRv4_Au5.s27.g10015.t1 | -
acyl-CoA: diacylglycerol acyltransferase (18:4(5Z,9Z,12Z,15Z)) | 1,2-Diacyl-sn-glycerol (1,2-di-(11Z)-octadecenoyl, 18:1(11Z)/18:1(11Z)) + coniferonyl-coa → CoA + Triacylglycerol (18:1(11Z)/18:1(11Z)/18:4(5Z,9Z,12Z,15Z)) | cytosol | - | CRv4_Au5.s1.g1886.t1 or CRv4_Au5.s12.g4218.t1 or CRv4_Au5.s3.g11242.t1 | -
triacylglycerol acylhydrolase (18:1(11Z)/18:1(11Z)/18:4(5Z,9Z,12Z,15Z)) | H2O + Triacylglycerol (18:1(11Z)/18:1(11Z)/18:4(5Z,9Z,12Z,15Z)) → 1,2-Diacyl-sn-glycerol (1,2-di-(11Z)-octadecenoyl, 18:1(11Z)/18:1(11Z)) + coniferonic acid (18:4(5Z,9Z,12Z,15Z)) | cytosol | - | CRv4_Au5.s1.g1020.t1 or CRv4_Au5.s1.g2116.t1 or CRv4_Au5.s14.g5292.t1 or CRv4_Au5.s14.g5372.t1 or CRv4_Au5.s2.g9351.t1 or CRv4_Au5.s3.g11014.t1 or CRv4_Au5.s5.g12039.t1 or CRv4_Au5.s6.g12901.t1 or CRv4_Au5.s7.g13939.t1 or CRv4_Au5.s27.g10015.t1 | -
betaine lipid synthase (3-amino-3-carboxypropyltransferase) (18:1(11Z)/18:1(11Z)) | 1,2-Diacyl-sn-glycerol (1,2-di-(11Z)-octadecenoyl, 18:1(11Z)/18:1(11Z)) + S-Adenosyl-L-methionine → 5-Methylthioadenosine + diacylglycerolhomoserine (18:1(11Z)/18:1(11Z)) + H+ | cytosol | - | CRv4_Au5.s7.g13919.t1 | -
betaine lipid synthase (trimethylase) (18:1(11Z)/18:1(11Z)) | 3 S-Adenosyl-L-methionine + diacylglycerolhomoserine (18:1(11Z)/18:1(11Z)) → 3 S-Adenosyl-L-homocysteine + diacylglyceryl-N,N,N-trimethylhomoserine (18:1(11Z)/18:1(11Z)) + 3 H+ | cytosol | - | CRv4_Au5.s7.g13919.t1 | -
1,2-diacyl-sn-glycerol acylhydrolase (18:1(11Z)/18:1(11Z)) | 1,2-Diacyl-sn-glycerol (1,2-di-(11Z)-octadecenoyl, 18:1(11Z)/18:1(11Z)) + H2O → H+ + 1-monoacylglycerol (18:1(11Z)) + octadecenoate (18:1(11Z)) | cytosol | - | CRv4_Au5.s1.g1020.t1 or CRv4_Au5.s1.g2116.t1 or CRv4_Au5.s14.g5292.t1 or CRv4_Au5.s14.g5372.t1 or CRv4_Au5.s2.g9351.t1 or CRv4_Au5.s3.g11014.t1 or CRv4_Au5.s5.g12039.t1 or CRv4_Au5.s6.g12901.t1 or CRv4_Au5.s7.g13939.t1 or CRv4_Au5.s27.g10015.t1 | -
1-acylglycerol acylhydrolase (18:1(11Z)) | H2O + 1-monoacylglycerol (18:1(11Z)) → Glycerol + H+ + octadecenoate (18:1(11Z)) | cytosol | - | CRv4_Au5.s1.g1537.t1 or CRv4_Au5.s1.g1743.t1 | -
diacylglycerol kinase (18:1(11Z)/18:1(11Z)) | 1,2-Diacyl-sn-glycerol (1,2-di-(11Z)-octadecenoyl, 18:1(11Z)/18:1(11Z)) + ATP → ADP + H+ + 1-(11Z)-octadecenoyl,2-(11Z)-octadecenoyl-sn-glycerol 3-phosphate | cytosol | - | CRv4_Au5.s7.g13684.t1 | -
phosphatidate phosphatase (18:1(11Z)/18:1(11Z)) | H2O + 1-(11Z)-octadecenoyl,2-(11Z)-octadecenoyl-sn-glycerol 3-phosphate → 1,2-Diacyl-sn-glycerol (1,2-di-(11Z)-octadecenoyl, 18:1(11Z)/18:1(11Z)) + Phosphate | cytosol | - | - | -
phospholipid: diacylglycerol acyltransferase (16:0) | 1,2-Diacyl-sn-glycerol (1,2-di-(11Z)-octadecenoyl, 18:1(11Z)/18:1(11Z)) + 1-(11Z)-octadecenoyl,2-hexadecanoyl-sn-glycerol 3-phosphate → 1-octadec-11-enoyl-sn-glycerol 3-phosphate + Triacylglycerol (18:1(11Z)/18:1(11Z)/16:0) | cytosol | - | CRv4_Au5.s2.g8928.t1 | -
1-octadec-11-enoyl-sn-glycerol 3-phosphate O-acyltransferase (n-C16:0) (CoA substrate) | 1-octadec-11-enoyl-sn-glycerol 3-phosphate + Palmitoyl-CoA (n-C16:0CoA) → CoA + 1-(11Z)-octadecenoyl,2-hexadecanoyl-sn-glycerol 3-phosphate | cytosol | - | CRv4_Au5.s2.g9504.t1 | -
phospholipid: diacylglycerol acyltransferase (16:0) | 1,2-Diacyl-sn-glycerol (1-hexadecanoyl,2-(11Z)-octadecenoyl, 16:0/18:1(11Z)) + 1-(11Z)-octadecenoyl,2-hexadecanoyl-sn-glycerol 3-phosphate → 1-octadec-11-enoyl-sn-glycerol 3-phosphate + Triacylglycerol (16:0/18:1(11Z)/16:0) | cytosol | - | CRv4_Au5.s2.g8928.t1 | -
1-octadec-11-enoyl-sn-glycerol 3-phosphate O-acyltransferase ((11Z)-C18:1) (CoA substrate) | 1-octadec-11-enoyl-sn-glycerol 3-phosphate + (11Z)-octadecenoyl-coa → CoA + 1-(11Z)-octadecenoyl,2-(11Z)-octadecenoyl-sn-glycerol 3-phosphate | cytosol | - | CRv4_Au5.s2.g9504.t1 | -
phospholipid: diacylglycerol acyltransferase (18:1(11Z)) | 1,2-Diacyl-sn-glycerol (1-hexadecanoyl,2-(11Z)-octadecenoyl, 16:0/18:1(11Z)) + 1-(11Z)-octadecenoyl,2-(11Z)-octadecenoyl-sn-glycerol 3-phosphate → 1-octadec-11-enoyl-sn-glycerol 3-phosphate + Triacylglycerol (16:0/18:1(11Z)/18:1(11Z)) | cytosol | - | CRv4_Au5.s2.g8928.t1 | -
1-octadec-11-enoyl-sn-glycerol 3-phosphate O-acyltransferase ((9Z)-C18:1) (CoA substrate) | 1-octadec-11-enoyl-sn-glycerol 3-phosphate + (9Z)-octadecenoyl-coa → CoA + 1-(11Z)-octadecenoyl,2-(9Z)-octadecenoyl-sn-glycerol 3-phosphate | cytosol | - | CRv4_Au5.s2.g9504.t1 | -
phosphatidate phosphatase (18:1(11Z)/18:1(9Z)) | H2O + 1-(11Z)-octadecenoyl,2-(9Z)-octadecenoyl-sn-glycerol 3-phosphate → 1,2-Diacyl-sn-glycerol (1-(11Z)-octadecenoyl,2-(9Z)-octadecenoyl, 18:1(11Z)/18:1(9Z)) + Phosphate | cytosol | - | - | -
acyl-CoA: diacylglycerol acyltransferase (16:0) | 1,2-Diacyl-sn-glycerol (1-(11Z)-octadecenoyl,2-(9Z)-octadecenoyl, 18:1(11Z)/18:1(9Z)) + Palmitoyl-CoA (n-C16:0CoA) → CoA + Triacylglycerol (18:1(11Z)/18:1(9Z)/16:0) | cytosol | - | CRv4_Au5.s1.g1886.t1 or CRv4_Au5.s12.g4218.t1 or CRv4_Au5.s3.g11242.t1 | -
triacylglycerol acylhydrolase (18:1(11Z)/18:1(9Z)/16:0) | H2O + Triacylglycerol (18:1(11Z)/18:1(9Z)/16:0) → 1,2-Diacyl-sn-glycerol (1-(11Z)-octadecenoyl,2-(9Z)-octadecenoyl, 18:1(11Z)/18:1(9Z)) + H+ + Hexadecanoate (n-C16:0) | cytosol | - | CRv4_Au5.s1.g1020.t1 or CRv4_Au5.s1.g2116.t1 or CRv4_Au5.s14.g5292.t1 or CRv4_Au5.s14.g5372.t1 or CRv4_Au5.s2.g9351.t1 or CRv4_Au5.s3.g11014.t1 or CRv4_Au5.s5.g12039.t1 or CRv4_Au5.s6.g12901.t1 or CRv4_Au5.s7.g13939.t1 or CRv4_Au5.s27.g10015.t1 | -
acyl-CoA: diacylglycerol acyltransferase (18:0) | 1,2-Diacyl-sn-glycerol (1-(11Z)-octadecenoyl,2-(9Z)-octadecenoyl, 18:1(11Z)/18:1(9Z)) + octadecanoyl-coa → CoA + Triacylglycerol (18:1(11Z)/18:1(9Z)/18:0) | cytosol | - | CRv4_Au5.s1.g1886.t1 or CRv4_Au5.s12.g4218.t1 or CRv4_Au5.s3.g11242.t1 | -
triacylglycerol acylhydrolase (18:1(11Z)/18:1(9Z)/18:0) | H2O + Triacylglycerol (18:1(11Z)/18:1(9Z)/18:0) → 1,2-Diacyl-sn-glycerol (1-(11Z)-octadecenoyl,2-(9Z)-octadecenoyl, 18:1(11Z)/18:1(9Z)) + H+ + octadecanoate (n-C18:0) | cytosol | - | CRv4_Au5.s1.g1020.t1 or CRv4_Au5.s1.g2116.t1 or CRv4_Au5.s14.g5292.t1 or CRv4_Au5.s14.g5372.t1 or CRv4_Au5.s2.g9351.t1 or CRv4_Au5.s3.g11014.t1 or CRv4_Au5.s5.g12039.t1 or CRv4_Au5.s6.g12901.t1 or CRv4_Au5.s7.g13939.t1 or CRv4_Au5.s27.g10015.t1 | -
acyl-CoA: diacylglycerol acyltransferase (18:1(11Z)) | 1,2-Diacyl-sn-glycerol (1-(11Z)-octadecenoyl,2-(9Z)-octadecenoyl, 18:1(11Z)/18:1(9Z)) + (11Z)-octadecenoyl-coa → CoA + Triacylglycerol (18:1(11Z)/18:1(9Z)/18:1(11Z)) | cytosol | - | CRv4_Au5.s1.g1886.t1 or CRv4_Au5.s12.g4218.t1 or CRv4_Au5.s3.g11242.t1 | -
triacylglycerol acylhydrolase (18:1(11Z)/18:1(9Z)/18:1(11Z)) | H2O + Triacylglycerol (18:1(11Z)/18:1(9Z)/18:1(11Z)) → 1,2-Diacyl-sn-glycerol (1-(11Z)-octadecenoyl,2-(9Z)-octadecenoyl, 18:1(11Z)/18:1(9Z)) + H+ + octadecenoate (18:1(11Z)) | cytosol | - | CRv4_Au5.s1.g1020.t1 or CRv4_Au5.s1.g2116.t1 or CRv4_Au5.s14.g5292.t1 or CRv4_Au5.s14.g5372.t1 or CRv4_Au5.s2.g9351.t1 or CRv4_Au5.s3.g11014.t1 or CRv4_Au5.s5.g12039.t1 or CRv4_Au5.s6.g12901.t1 or CRv4_Au5.s7.g13939.t1 or CRv4_Au5.s27.g10015.t1 | -
acyl-CoA: diacylglycerol acyltransferase (18:1(9Z)) | 1,2-Diacyl-sn-glycerol (1-(11Z)-octadecenoyl,2-(9Z)-octadecenoyl, 18:1(11Z)/18:1(9Z)) + (9Z)-octadecenoyl-coa → CoA + Triacylglycerol (18:1(11Z)/18:1(9Z)/18:1(9Z)) | cytosol | - | CRv4_Au5.s1.g1886.t1 or CRv4_Au5.s12.g4218.t1 or CRv4_Au5.s3.g11242.t1 | -
triacylglycerol acylhydrolase (18:1(11Z)/18:1(9Z)/18:1(9Z)) | H2O + Triacylglycerol (18:1(11Z)/18:1(9Z)/18:1(9Z)) → 1,2-Diacyl-sn-glycerol (1-(11Z)-octadecenoyl,2-(9Z)-octadecenoyl, 18:1(11Z)/18:1(9Z)) + H+ + octadecenoate (18:1(9Z)) | cytosol | - | CRv4_Au5.s1.g1020.t1 or CRv4_Au5.s1.g2116.t1 or CRv4_Au5.s14.g5292.t1 or CRv4_Au5.s14.g5372.t1 or CRv4_Au5.s2.g9351.t1 or CRv4_Au5.s3.g11014.t1 or CRv4_Au5.s5.g12039.t1 or CRv4_Au5.s6.g12901.t1 or CRv4_Au5.s7.g13939.t1 or CRv4_Au5.s27.g10015.t1 | -
acyl-CoA: diacylglycerol acyltransferase (18:3(5Z,9Z,12Z)) | 1,2-Diacyl-sn-glycerol (1-(11Z)-octadecenoyl,2-(9Z)-octadecenoyl, 18:1(11Z)/18:1(9Z)) + pinolenyl-coa → CoA + Triacylglycerol (18:1(11Z)/18:1(9Z)/18:3(5Z,9Z,12Z)) | cytosol | - | CRv4_Au5.s1.g1886.t1 or CRv4_Au5.s12.g4218.t1 or CRv4_Au5.s3.g11242.t1 | -
triacylglycerol acylhydrolase (18:1(11Z)/18:1(9Z)/18:3(5Z,9Z,12Z)) | H2O + Triacylglycerol (18:1(11Z)/18:1(9Z)/18:3(5Z,9Z,12Z)) → 1,2-Diacyl-sn-glycerol (1-(11Z)-octadecenoyl,2-(9Z)-octadecenoyl, 18:1(11Z)/18:1(9Z)) + H+ + pinolenic acid (18:3(5Z,9Z,12Z)) | cytosol | - | CRv4_Au5.s1.g1020.t1 or CRv4_Au5.s1.g2116.t1 or CRv4_Au5.s14.g5292.t1 or CRv4_Au5.s14.g5372.t1 or CRv4_Au5.s2.g9351.t1 or CRv4_Au5.s3.g11014.t1 or CRv4_Au5.s5.g12039.t1 or CRv4_Au5.s6.g12901.t1 or CRv4_Au5.s7.g13939.t1 or CRv4_Au5.s27.g10015.t1 | -
acyl-CoA: diacylglycerol acyltransferase (18:4(5Z,9Z,12Z,15Z)) | 1,2-Diacyl-sn-glycerol (1-(11Z)-octadecenoyl,2-(9Z)-octadecenoyl, 18:1(11Z)/18:1(9Z)) + coniferonyl-coa → CoA + Triacylglycerol (18:1(11Z)/18:1(9Z)/18:4(5Z,9Z,12Z,15Z)) | cytosol | - | CRv4_Au5.s1.g1886.t1 or CRv4_Au5.s12.g4218.t1 or CRv4_Au5.s3.g11242.t1 | -
triacylglycerol acylhydrolase (18:1(11Z)/18:1(9Z)/18:4(5Z,9Z,12Z,15Z)) | H2O + Triacylglycerol (18:1(11Z)/18:1(9Z)/18:4(5Z,9Z,12Z,15Z)) → 1,2-Diacyl-sn-glycerol (1-(11Z)-octadecenoyl,2-(9Z)-octadecenoyl, 18:1(11Z)/18:1(9Z)) + coniferonic acid (18:4(5Z,9Z,12Z,15Z)) | cytosol | - | CRv4_Au5.s1.g1020.t1 or CRv4_Au5.s1.g2116.t1 or CRv4_Au5.s14.g5292.t1 or CRv4_Au5.s14.g5372.t1 or CRv4_Au5.s2.g9351.t1 or CRv4_Au5.s3.g11014.t1 or CRv4_Au5.s5.g12039.t1 or CRv4_Au5.s6.g12901.t1 or CRv4_Au5.s7.g13939.t1 or CRv4_Au5.s27.g10015.t1 | -
betaine lipid synthase (3-amino-3-carboxypropyltransferase) (18:1(11Z)/18:1(9Z)) | 1,2-Diacyl-sn-glycerol (1-(11Z)-octadecenoyl,2-(9Z)-octadecenoyl, 18:1(11Z)/18:1(9Z)) + S-Adenosyl-L-methionine → 5-Methylthioadenosine + diacylglycerolhomoserine (18:1(11Z)/18:1(9Z)) + H+ | cytosol | - | CRv4_Au5.s7.g13919.t1 | -
betaine lipid synthase (trimethylase) (18:1(11Z)/18:1(9Z)) | 3 S-Adenosyl-L-methionine + diacylglycerolhomoserine (18:1(11Z)/18:1(9Z)) → 3 S-Adenosyl-L-homocysteine + diacylglyceryl-N,N,N-trimethylhomoserine (18:1(11Z)/18:1(9Z)) + 3 H+ | cytosol | - | CRv4_Au5.s7.g13919.t1 | -
oleate desaturase (18:1(11Z)/18:2(9Z,12Z)) (DGTS) | diacylglyceryl-N,N,N-trimethylhomoserine (18:1(11Z)/18:1(9Z)) + 2 NADH + O2 → diacylglyceryl-N,N,N-trimethylhomoserine (18:1(11Z)/18:2(9Z,12Z)) + 2 H2O + 2 NAD+ | cytosol | - | CRv4_Au5.s13.g4859.t1 or CRv4_Au5.s13.g4871.t1 or CRv4_Au5.s17.g7267.t1 | -
delta5 desaturase (18:1(11Z)/18:3(5Z,9Z,12Z)) (DGTS) | diacylglyceryl-N,N,N-trimethylhomoserine (18:1(11Z)/18:2(9Z,12Z)) + 2 NADH + O2 → diacylglyceryl-N,N,N-trimethylhomoserine (18:1(11Z)/18:3(5Z,9Z,12Z)) + 2 H2O + 2 NAD+ | cytosol | - | CRv4_Au5.s10.g712.t1 or CRv4_Au5.s13.g4871.t1 or CRv4_Au5.s17.g7267.t1 | -
linoleate desaturase (18:1(11Z)/18:4(5Z,9Z,12Z,15Z)) (DGTS) | diacylglyceryl-N,N,N-trimethylhomoserine (18:1(11Z)/18:3(5Z,9Z,12Z)) + 2 NADH + O2 → diacylglyceryl-N,N,N-trimethylhomoserine (18:1(11Z)/18:4(5Z,9Z,12Z,15Z)) + 2 H2O + 2 NAD+ | cytosol | - | CRv4_Au5.s1.g1717.t1 or CRv4_Au5.s1.g1718.t1 or CRv4_Au5.s1.g1719.t1 or CRv4_Au5.s13.g4871.t1 or CRv4_Au5.s17.g7267.t1 | -
1,2-diacyl-sn-glycerol acylhydrolase (18:1(11Z)/18:1(9Z)) | 1,2-Diacyl-sn-glycerol (1-(11Z)-octadecenoyl,2-(9Z)-octadecenoyl, 18:1(11Z)/18:1(9Z)) + H2O → H+ + 1-monoacylglycerol (18:1(11Z)) + octadecenoate (18:1(9Z)) | cytosol | - | CRv4_Au5.s1.g1020.t1 or CRv4_Au5.s1.g2116.t1 or CRv4_Au5.s14.g5292.t1 or CRv4_Au5.s14.g5372.t1 or CRv4_Au5.s2.g9351.t1 or CRv4_Au5.s3.g11014.t1 or CRv4_Au5.s5.g12039.t1 or CRv4_Au5.s6.g12901.t1 or CRv4_Au5.s7.g13939.t1 or CRv4_Au5.s27.g10015.t1 | -
diacylglycerol kinase (18:1(11Z)/18:1(9Z)) | 1,2-Diacyl-sn-glycerol (1-(11Z)-octadecenoyl,2-(9Z)-octadecenoyl, 18:1(11Z)/18:1(9Z)) + ATP → ADP + H+ + 1-(11Z)-octadecenoyl,2-(9Z)-octadecenoyl-sn-glycerol 3-phosphate | cytosol | - | CRv4_Au5.s7.g13684.t1 | -
phospholipid: diacylglycerol acyltransferase (18:1(9Z)) | 1,2-Diacyl-sn-glycerol (1-hexadecanoyl,2-(11Z)-octadecenoyl, 16:0/18:1(11Z)) + 1-(11Z)-octadecenoyl,2-(9Z)-octadecenoyl-sn-glycerol 3-phosphate → 1-octadec-11-enoyl-sn-glycerol 3-phosphate + Triacylglycerol (16:0/18:1(11Z)/18:1(9Z)) | cytosol | - | CRv4_Au5.s2.g8928.t1 | -
phospholipid: diacylglycerol acyltransferase (18:1(9Z)) | 1,2-Diacyl-sn-glycerol (1-hexadecanoyl,2-(9Z)-octadecenoyl, 16:0/18:1(9Z)) + 1-(11Z)-octadecenoyl,2-(9Z)-octadecenoyl-sn-glycerol 3-phosphate → 1-octadec-11-enoyl-sn-glycerol 3-phosphate + Triacylglycerol (16:0/18:1(9Z)/18:1(9Z)) | cytosol | - | CRv4_Au5.s2.g8928.t1 | -
phospholipid: diacylglycerol acyltransferase (18:1(9Z)) | 1,2-Diacyl-sn-glycerol (1-octadecanoyl,2-(9Z)-octadecenoyl, 18:0/18:1(9Z)) + 1-(11Z)-octadecenoyl,2-(9Z)-octadecenoyl-sn-glycerol 3-phosphate → 1-octadec-11-enoyl-sn-glycerol 3-phosphate + Triacylglycerol (18:0/18:1(9Z)/18:1(9Z)) | cytosol | - | CRv4_Au5.s2.g8928.t1 | -
phospholipid: diacylglycerol acyltransferase (18:1(9Z)) | 1,2-Diacyl-sn-glycerol (1,2-di-(11Z)-octadecenoyl, 18:1(11Z)/18:1(11Z)) + 1-(11Z)-octadecenoyl,2-(9Z)-octadecenoyl-sn-glycerol 3-phosphate → 1-octadec-11-enoyl-sn-glycerol 3-phosphate + Triacylglycerol (18:1(11Z)/18:1(11Z)/18:1(9Z)) | cytosol | - | CRv4_Au5.s2.g8928.t1 | -
phospholipid: diacylglycerol acyltransferase (18:1(9Z)) | 1,2-Diacyl-sn-glycerol (1-(11Z)-octadecenoyl,2-(9Z)-octadecenoyl, 18:1(11Z)/18:1(9Z)) + 1-(11Z)-octadecenoyl,2-(9Z)-octadecenoyl-sn-glycerol 3-phosphate → 1-octadec-11-enoyl-sn-glycerol 3-phosphate + Triacylglycerol (18:1(11Z)/18:1(9Z)/18:1(9Z)) | cytosol | - | CRv4_Au5.s2.g8928.t1 | -
phospholipid: diacylglycerol acyltransferase (18:1(9Z)) | 1,2-Diacyl-sn-glycerol (1-(9Z)-octadecenoyl,2-(11Z)-octadecenoyl, 18:1(9Z)/18:1(11Z)) + 1-(11Z)-octadecenoyl,2-(9Z)-octadecenoyl-sn-glycerol 3-phosphate → 1-octadec-11-enoyl-sn-glycerol 3-phosphate + Triacylglycerol (18:1(9Z)/18:1(11Z)/18:1(9Z)) | cytosol | - | CRv4_Au5.s2.g8928.t1 | -
triacylglycerol acylhydrolase (18:1(9Z)/18:1(11Z)/18:1(9Z)) | H2O + Triacylglycerol (18:1(9Z)/18:1(11Z)/18:1(9Z)) → 1,2-Diacyl-sn-glycerol (1-(9Z)-octadecenoyl,2-(11Z)-octadecenoyl, 18:1(9Z)/18:1(11Z)) + H+ + octadecenoate (18:1(9Z)) | cytosol | - | CRv4_Au5.s1.g1020.t1 or CRv4_Au5.s1.g2116.t1 or CRv4_Au5.s14.g5292.t1 or CRv4_Au5.s14.g5372.t1 or CRv4_Au5.s2.g9351.t1 or CRv4_Au5.s3.g11014.t1 or CRv4_Au5.s5.g12039.t1 or CRv4_Au5.s6.g12901.t1 or CRv4_Au5.s7.g13939.t1 or CRv4_Au5.s27.g10015.t1 | -
acyl-CoA: diacylglycerol acyltransferase (16:0) | 1,2-Diacyl-sn-glycerol (1-(9Z)-octadecenoyl,2-(11Z)-octadecenoyl, 18:1(9Z)/18:1(11Z)) + Palmitoyl-CoA (n-C16:0CoA) → CoA + Triacylglycerol (18:1(9Z)/18:1(11Z)/16:0) | cytosol | - | CRv4_Au5.s1.g1886.t1 or CRv4_Au5.s12.g4218.t1 or CRv4_Au5.s3.g11242.t1 | -
triacylglycerol acylhydrolase (18:1(9Z)/18:1(11Z)/16:0) | H2O + Triacylglycerol (18:1(9Z)/18:1(11Z)/16:0) → 1,2-Diacyl-sn-glycerol (1-(9Z)-octadecenoyl,2-(11Z)-octadecenoyl, 18:1(9Z)/18:1(11Z)) + H+ + Hexadecanoate (n-C16:0) | cytosol | - | CRv4_Au5.s1.g1020.t1 or CRv4_Au5.s1.g2116.t1 or CRv4_Au5.s14.g5292.t1 or CRv4_Au5.s14.g5372.t1 or CRv4_Au5.s2.g9351.t1 or CRv4_Au5.s3.g11014.t1 or CRv4_Au5.s5.g12039.t1 or CRv4_Au5.s6.g12901.t1 or CRv4_Au5.s7.g13939.t1 or CRv4_Au5.s27.g10015.t1 | -
acyl-CoA: diacylglycerol acyltransferase (18:0) | 1,2-Diacyl-sn-glycerol (1-(9Z)-octadecenoyl,2-(11Z)-octadecenoyl, 18:1(9Z)/18:1(11Z)) + octadecanoyl-coa → CoA + Triacylglycerol (18:1(9Z)/18:1(11Z)/18:0) | cytosol | - | CRv4_Au5.s1.g1886.t1 or CRv4_Au5.s12.g4218.t1 or CRv4_Au5.s3.g11242.t1 | -
triacylglycerol acylhydrolase (18:1(9Z)/18:1(11Z)/18:0) | H2O + Triacylglycerol (18:1(9Z)/18:1(11Z)/18:0) → 1,2-Diacyl-sn-glycerol (1-(9Z)-octadecenoyl,2-(11Z)-octadecenoyl, 18:1(9Z)/18:1(11Z)) + H+ + octadecanoate (n-C18:0) | cytosol | - | CRv4_Au5.s1.g1020.t1 or CRv4_Au5.s1.g2116.t1 or CRv4_Au5.s14.g5292.t1 or CRv4_Au5.s14.g5372.t1 or CRv4_Au5.s2.g9351.t1 or CRv4_Au5.s3.g11014.t1 or CRv4_Au5.s5.g12039.t1 or CRv4_Au5.s6.g12901.t1 or CRv4_Au5.s7.g13939.t1 or CRv4_Au5.s27.g10015.t1 | -
acyl-CoA: diacylglycerol acyltransferase (18:1(11Z)) | 1,2-Diacyl-sn-glycerol (1-(9Z)-octadecenoyl,2-(11Z)-octadecenoyl, 18:1(9Z)/18:1(11Z)) + (11Z)-octadecenoyl-coa → CoA + Triacylglycerol (18:1(9Z)/18:1(11Z)/18:1(11Z)) | cytosol | - | CRv4_Au5.s1.g1886.t1 or CRv4_Au5.s12.g4218.t1 or CRv4_Au5.s3.g11242.t1 | -
triacylglycerol acylhydrolase (18:1(9Z)/18:1(11Z)/18:1(11Z)) | H2O + Triacylglycerol (18:1(9Z)/18:1(11Z)/18:1(11Z)) → 1,2-Diacyl-sn-glycerol (1-(9Z)-octadecenoyl,2-(11Z)-octadecenoyl, 18:1(9Z)/18:1(11Z)) + H+ + octadecenoate (18:1(11Z)) | cytosol | - | CRv4_Au5.s1.g1020.t1 or CRv4_Au5.s1.g2116.t1 or CRv4_Au5.s14.g5292.t1 or CRv4_Au5.s14.g5372.t1 or CRv4_Au5.s2.g9351.t1 or CRv4_Au5.s3.g11014.t1 or CRv4_Au5.s5.g12039.t1 or CRv4_Au5.s6.g12901.t1 or CRv4_Au5.s7.g13939.t1 or CRv4_Au5.s27.g10015.t1 | -
acyl-CoA: diacylglycerol acyltransferase (18:1(9Z)) | 1,2-Diacyl-sn-glycerol (1-(9Z)-octadecenoyl,2-(11Z)-octadecenoyl, 18:1(9Z)/18:1(11Z)) + (9Z)-octadecenoyl-coa → CoA + Triacylglycerol (18:1(9Z)/18:1(11Z)/18:1(9Z)) | cytosol | - | CRv4_Au5.s1.g1886.t1 or CRv4_Au5.s12.g4218.t1 or CRv4_Au5.s3.g11242.t1 | -
acyl-CoA: diacylglycerol acyltransferase (18:3(5Z,9Z,12Z)) | 1,2-Diacyl-sn-glycerol (1-(9Z)-octadecenoyl,2-(11Z)-octadecenoyl, 18:1(9Z)/18:1(11Z)) + pinolenyl-coa → CoA + Triacylglycerol (18:1(9Z)/18:1(11Z)/18:3(5Z,9Z,12Z)) | cytosol | - | CRv4_Au5.s1.g1886.t1 or CRv4_Au5.s12.g4218.t1 or CRv4_Au5.s3.g11242.t1 | -
triacylglycerol acylhydrolase (18:1(9Z)/18:1(11Z)/18:3(5Z,9Z,12Z)) | H2O + Triacylglycerol (18:1(9Z)/18:1(11Z)/18:3(5Z,9Z,12Z)) → 1,2-Diacyl-sn-glycerol (1-(9Z)-octadecenoyl,2-(11Z)-octadecenoyl, 18:1(9Z)/18:1(11Z)) + H+ + pinolenic acid (18:3(5Z,9Z,12Z)) | cytosol | - | CRv4_Au5.s1.g1020.t1 or CRv4_Au5.s1.g2116.t1 or CRv4_Au5.s14.g5292.t1 or CRv4_Au5.s14.g5372.t1 or CRv4_Au5.s2.g9351.t1 or CRv4_Au5.s3.g11014.t1 or CRv4_Au5.s5.g12039.t1 or CRv4_Au5.s6.g12901.t1 or CRv4_Au5.s7.g13939.t1 or CRv4_Au5.s27.g10015.t1 | -
acyl-CoA: diacylglycerol acyltransferase (18:4(5Z,9Z,12Z,15Z)) | 1,2-Diacyl-sn-glycerol (1-(9Z)-octadecenoyl,2-(11Z)-octadecenoyl, 18:1(9Z)/18:1(11Z)) + coniferonyl-coa → CoA + Triacylglycerol (18:1(9Z)/18:1(11Z)/18:4(5Z,9Z,12Z,15Z)) | cytosol | - | CRv4_Au5.s1.g1886.t1 or CRv4_Au5.s12.g4218.t1 or CRv4_Au5.s3.g11242.t1 | -
triacylglycerol acylhydrolase (18:1(9Z)/18:1(11Z)/18:4(5Z,9Z,12Z,15Z)) | H2O + Triacylglycerol (18:1(9Z)/18:1(11Z)/18:4(5Z,9Z,12Z,15Z)) → 1,2-Diacyl-sn-glycerol (1-(9Z)-octadecenoyl,2-(11Z)-octadecenoyl, 18:1(9Z)/18:1(11Z)) + coniferonic acid (18:4(5Z,9Z,12Z,15Z)) | cytosol | - | CRv4_Au5.s1.g1020.t1 or CRv4_Au5.s1.g2116.t1 or CRv4_Au5.s14.g5292.t1 or CRv4_Au5.s14.g5372.t1 or CRv4_Au5.s2.g9351.t1 or CRv4_Au5.s3.g11014.t1 or CRv4_Au5.s5.g12039.t1 or CRv4_Au5.s6.g12901.t1 or CRv4_Au5.s7.g13939.t1 or CRv4_Au5.s27.g10015.t1 | -
betaine lipid synthase (3-amino-3-carboxypropyltransferase) (18:1(9Z)/18:1(11Z)) | 1,2-Diacyl-sn-glycerol (1-(9Z)-octadecenoyl,2-(11Z)-octadecenoyl, 18:1(9Z)/18:1(11Z)) + S-Adenosyl-L-methionine → 5-Methylthioadenosine + diacylglycerolhomoserine (18:1(9Z)/18:1(11Z)) + H+ | cytosol | - | CRv4_Au5.s7.g13919.t1 | -
betaine lipid synthase (trimethylase) (18:1(9Z)/18:1(11Z)) | 3 S-Adenosyl-L-methionine + diacylglycerolhomoserine (18:1(9Z)/18:1(11Z)) → 3 S-Adenosyl-L-homocysteine + diacylglyceryl-N,N,N-trimethylhomoserine (18:1(9Z)/18:1(11Z)) + 3 H+ | cytosol | - | CRv4_Au5.s7.g13919.t1 | -
oleate desaturase (18:2(9Z,12Z)/18:1(11Z)) | diacylglyceryl-N,N,N-trimethylhomoserine (18:1(9Z)/18:1(11Z)) + 2 NADH + O2 → diacylglyceryl-N,N,N-trimethylhomoserine (18:2(9Z,12Z)/18:1(11Z)) + 2 H2O + 2 NAD+ | cytosol | - | CRv4_Au5.s13.g4859.t1 or CRv4_Au5.s13.g4871.t1 or CRv4_Au5.s17.g7267.t1 | -
linoleate desaturase (18:3(9Z,12Z,15Z)/18:1(11Z)) | diacylglyceryl-N,N,N-trimethylhomoserine (18:2(9Z,12Z)/18:1(11Z)) + 2 NADH + O2 → diacylglyceryl-N,N,N-trimethylhomoserine (18:3(9Z,12Z,15Z)/18:1(11Z)) + 2 H2O + 2 NAD+ | cytosol | - | CRv4_Au5.s1.g1717.t1 or CRv4_Au5.s1.g1718.t1 or CRv4_Au5.s1.g1719.t1 or CRv4_Au5.s13.g4871.t1 or CRv4_Au5.s17.g7267.t1 | -
1,2-diacyl-sn-glycerol acylhydrolase (18:1(9Z)/18:1(11Z)) | 1,2-Diacyl-sn-glycerol (1-(9Z)-octadecenoyl,2-(11Z)-octadecenoyl, 18:1(9Z)/18:1(11Z)) + H2O → H+ + 1-monoacylglycerol (18:1(9Z)) + octadecenoate (18:1(11Z)) | cytosol | - | CRv4_Au5.s1.g1020.t1 or CRv4_Au5.s1.g2116.t1 or CRv4_Au5.s14.g5292.t1 or CRv4_Au5.s14.g5372.t1 or CRv4_Au5.s2.g9351.t1 or CRv4_Au5.s3.g11014.t1 or CRv4_Au5.s5.g12039.t1 or CRv4_Au5.s6.g12901.t1 or CRv4_Au5.s7.g13939.t1 or CRv4_Au5.s27.g10015.t1 | -
1-acylglycerol acylhydrolase (18:1(9Z)) | H2O + 1-monoacylglycerol (18:1(9Z)) → Glycerol + H+ + octadecenoate (18:1(9Z)) | cytosol | - | CRv4_Au5.s1.g1537.t1 or CRv4_Au5.s1.g1743.t1 | -
diacylglycerol kinase (18:1(9Z)/18:1(11Z)) | 1,2-Diacyl-sn-glycerol (1-(9Z)-octadecenoyl,2-(11Z)-octadecenoyl, 18:1(9Z)/18:1(11Z)) + ATP → ADP + H+ + 1-(9Z)-octadecenoyl,2-(11Z)-octadecenoyl-sn-glycerol 3-phosphate | cytosol | - | CRv4_Au5.s7.g13684.t1 | -
phosphatidate phosphatase (18:1(9Z)/18:1(11Z)) | H2O + 1-(9Z)-octadecenoyl,2-(11Z)-octadecenoyl-sn-glycerol 3-phosphate → 1,2-Diacyl-sn-glycerol (1-(9Z)-octadecenoyl,2-(11Z)-octadecenoyl, 18:1(9Z)/18:1(11Z)) + Phosphate | cytosol | - | - | -
phospholipid: diacylglycerol acyltransferase (16:0) | 1,2-Diacyl-sn-glycerol (1-(9Z)-octadecenoyl,2-(11Z)-octadecenoyl, 18:1(9Z)/18:1(11Z)) + 1-(11Z)-octadecenoyl,2-hexadecanoyl-sn-glycerol 3-phosphate → 1-octadec-11-enoyl-sn-glycerol 3-phosphate + Triacylglycerol (18:1(9Z)/18:1(11Z)/16:0) | cytosol | - | CRv4_Au5.s2.g8928.t1 | -
phospholipid: diacylglycerol acyltransferase (16:0) | 1,2-Diacyl-sn-glycerol (1-(9Z)-octadecenoyl,2-(11Z)-octadecenoyl, 18:1(9Z)/18:1(11Z)) + 1-(9Z)-octadecenoyl,2-hexadecanoyl-sn-glycerol 3-phosphate → 1-octadec-9-enoyl-sn-glycerol 3-phosphate + Triacylglycerol (18:1(9Z)/18:1(11Z)/16:0) | cytosol | - | CRv4_Au5.s2.g8928.t1 | -
1-octadec-9-enoyl-sn-glycerol 3-phosphateO-acyltransferase (n-C16:0) (CoA substrate) | 1-octadec-9-enoyl-sn-glycerol 3-phosphate + Palmitoyl-CoA (n-C16:0CoA) → CoA + 1-(9Z)-octadecenoyl,2-hexadecanoyl-sn-glycerol 3-phosphate | cytosol | - | CRv4_Au5.s2.g9504.t1 | -
phospholipid: diacylglycerol acyltransferase (16:0) | 1,2-Diacyl-sn-glycerol (1-hexadecanoyl,2-(11Z)-octadecenoyl, 16:0/18:1(11Z)) + 1-(9Z)-octadecenoyl,2-hexadecanoyl-sn-glycerol 3-phosphate → 1-octadec-9-enoyl-sn-glycerol 3-phosphate + Triacylglycerol (16:0/18:1(11Z)/16:0) | cytosol | - | CRv4_Au5.s2.g8928.t1 | -
1-octadec-9-enoyl-sn-glycerol 3-phosphateO-acyltransferase ((11Z)-C18:1) (CoA substrate) | 1-octadec-9-enoyl-sn-glycerol 3-phosphate + (11Z)-octadecenoyl-coa → CoA + 1-(9Z)-octadecenoyl,2-(11Z)-octadecenoyl-sn-glycerol 3-phosphate | cytosol | - | CRv4_Au5.s2.g9504.t1 | -
phospholipid: diacylglycerol acyltransferase (18:1(11Z)) | 1,2-Diacyl-sn-glycerol (1-hexadecanoyl,2-(11Z)-octadecenoyl, 16:0/18:1(11Z)) + 1-(9Z)-octadecenoyl,2-(11Z)-octadecenoyl-sn-glycerol 3-phosphate → 1-octadec-9-enoyl-sn-glycerol 3-phosphate + Triacylglycerol (16:0/18:1(11Z)/18:1(11Z)) | cytosol | - | CRv4_Au5.s2.g8928.t1 | -
1-octadec-9-enoyl-sn-glycerol 3-phosphateO-acyltransferase ((9Z)-C18:1) (CoA substrate) | 1-octadec-9-enoyl-sn-glycerol 3-phosphate + (9Z)-octadecenoyl-coa → CoA + 1,2-di-(9Z)-octadecenoyl-sn-glycerol 3-phosphate | cytosol | - | CRv4_Au5.s2.g9504.t1 | -
phosphatidate phosphatase (18:1(9Z)/18:1(9Z)) | H2O + 1,2-di-(9Z)-octadecenoyl-sn-glycerol 3-phosphate → 1,2-Diacyl-sn-glycerol (1,2-di-(9Z)-octadecenoyl, 18:1(9Z)/18:1(9Z)) + Phosphate | cytosol | - | - | -
acyl-CoA: diacylglycerol acyltransferase (16:0) | 1,2-Diacyl-sn-glycerol (1,2-di-(9Z)-octadecenoyl, 18:1(9Z)/18:1(9Z)) + Palmitoyl-CoA (n-C16:0CoA) → CoA + Triacylglycerol (18:1(9Z)/18:1(9Z)/16:0) | cytosol | - | CRv4_Au5.s1.g1886.t1 or CRv4_Au5.s12.g4218.t1 or CRv4_Au5.s3.g11242.t1 | -
triacylglycerol acylhydrolase (18:1(9Z)/18:1(9Z)/16:0) | H2O + Triacylglycerol (18:1(9Z)/18:1(9Z)/16:0) → 1,2-Diacyl-sn-glycerol (1,2-di-(9Z)-octadecenoyl, 18:1(9Z)/18:1(9Z)) + H+ + Hexadecanoate (n-C16:0) | cytosol | - | CRv4_Au5.s1.g1020.t1 or CRv4_Au5.s1.g2116.t1 or CRv4_Au5.s14.g5292.t1 or CRv4_Au5.s14.g5372.t1 or CRv4_Au5.s2.g9351.t1 or CRv4_Au5.s3.g11014.t1 or CRv4_Au5.s5.g12039.t1 or CRv4_Au5.s6.g12901.t1 or CRv4_Au5.s7.g13939.t1 or CRv4_Au5.s27.g10015.t1 | -
acyl-CoA: diacylglycerol acyltransferase (18:0) | 1,2-Diacyl-sn-glycerol (1,2-di-(9Z)-octadecenoyl, 18:1(9Z)/18:1(9Z)) + octadecanoyl-coa → CoA + Triacylglycerol (18:1(9Z)/18:1(9Z)/18:0) | cytosol | - | CRv4_Au5.s1.g1886.t1 or CRv4_Au5.s12.g4218.t1 or CRv4_Au5.s3.g11242.t1 | -
triacylglycerol acylhydrolase (18:1(9Z)/18:1(9Z)/18:0) | H2O + Triacylglycerol (18:1(9Z)/18:1(9Z)/18:0) → 1,2-Diacyl-sn-glycerol (1,2-di-(9Z)-octadecenoyl, 18:1(9Z)/18:1(9Z)) + H+ + octadecanoate (n-C18:0) | cytosol | - | CRv4_Au5.s1.g1020.t1 or CRv4_Au5.s1.g2116.t1 or CRv4_Au5.s14.g5292.t1 or CRv4_Au5.s14.g5372.t1 or CRv4_Au5.s2.g9351.t1 or CRv4_Au5.s3.g11014.t1 or CRv4_Au5.s5.g12039.t1 or CRv4_Au5.s6.g12901.t1 or CRv4_Au5.s7.g13939.t1 or CRv4_Au5.s27.g10015.t1 | -
acyl-CoA: diacylglycerol acyltransferase (18:1(11Z)) | 1,2-Diacyl-sn-glycerol (1,2-di-(9Z)-octadecenoyl, 18:1(9Z)/18:1(9Z)) + (11Z)-octadecenoyl-coa → CoA + Triacylglycerol (18:1(9Z)/18:1(9Z)/18:1(11Z)) | cytosol | - | CRv4_Au5.s1.g1886.t1 or CRv4_Au5.s12.g4218.t1 or CRv4_Au5.s3.g11242.t1 | -
triacylglycerol acylhydrolase (18:1(9Z)/18:1(9Z)/18:1(11Z)) | H2O + Triacylglycerol (18:1(9Z)/18:1(9Z)/18:1(11Z)) → 1,2-Diacyl-sn-glycerol (1,2-di-(9Z)-octadecenoyl, 18:1(9Z)/18:1(9Z)) + H+ + octadecenoate (18:1(11Z)) | cytosol | - | CRv4_Au5.s1.g1020.t1 or CRv4_Au5.s1.g2116.t1 or CRv4_Au5.s14.g5292.t1 or CRv4_Au5.s14.g5372.t1 or CRv4_Au5.s2.g9351.t1 or CRv4_Au5.s3.g11014.t1 or CRv4_Au5.s5.g12039.t1 or CRv4_Au5.s6.g12901.t1 or CRv4_Au5.s7.g13939.t1 or CRv4_Au5.s27.g10015.t1 | -
acyl-CoA: diacylglycerol acyltransferase (18:1(9Z)) | 1,2-Diacyl-sn-glycerol (1,2-di-(9Z)-octadecenoyl, 18:1(9Z)/18:1(9Z)) + (9Z)-octadecenoyl-coa → CoA + Triacylglycerol (18:1(9Z)/18:1(9Z)/18:1(9Z)) | cytosol | - | CRv4_Au5.s1.g1886.t1 or CRv4_Au5.s12.g4218.t1 or CRv4_Au5.s3.g11242.t1 | -
triacylglycerol acylhydrolase (18:1(9Z)/18:1(9Z)/18:1(9Z)) | H2O + Triacylglycerol (18:1(9Z)/18:1(9Z)/18:1(9Z)) → 1,2-Diacyl-sn-glycerol (1,2-di-(9Z)-octadecenoyl, 18:1(9Z)/18:1(9Z)) + H+ + octadecenoate (18:1(9Z)) | cytosol | - | CRv4_Au5.s1.g1020.t1 or CRv4_Au5.s1.g2116.t1 or CRv4_Au5.s14.g5292.t1 or CRv4_Au5.s14.g5372.t1 or CRv4_Au5.s2.g9351.t1 or CRv4_Au5.s3.g11014.t1 or CRv4_Au5.s5.g12039.t1 or CRv4_Au5.s6.g12901.t1 or CRv4_Au5.s7.g13939.t1 or CRv4_Au5.s27.g10015.t1 | -
acyl-CoA: diacylglycerol acyltransferase (18:3(5Z,9Z,12Z)) | 1,2-Diacyl-sn-glycerol (1,2-di-(9Z)-octadecenoyl, 18:1(9Z)/18:1(9Z)) + pinolenyl-coa → CoA + Triacylglycerol (18:1(9Z)/18:1(9Z)/18:3(5Z,9Z,12Z)) | cytosol | - | CRv4_Au5.s1.g1886.t1 or CRv4_Au5.s12.g4218.t1 or CRv4_Au5.s3.g11242.t1 | -
triacylglycerol acylhydrolase (18:1(9Z)/18:1(9Z)/18:3(5Z,9Z,12Z)) | H2O + Triacylglycerol (18:1(9Z)/18:1(9Z)/18:3(5Z,9Z,12Z)) → 1,2-Diacyl-sn-glycerol (1,2-di-(9Z)-octadecenoyl, 18:1(9Z)/18:1(9Z)) + H+ + pinolenic acid (18:3(5Z,9Z,12Z)) | cytosol | - | CRv4_Au5.s1.g1020.t1 or CRv4_Au5.s1.g2116.t1 or CRv4_Au5.s14.g5292.t1 or CRv4_Au5.s14.g5372.t1 or CRv4_Au5.s2.g9351.t1 or CRv4_Au5.s3.g11014.t1 or CRv4_Au5.s5.g12039.t1 or CRv4_Au5.s6.g12901.t1 or CRv4_Au5.s7.g13939.t1 or CRv4_Au5.s27.g10015.t1 | -

Subsystem: Glycerolipid metabolism